Fatty acid biosynthesis in Lactiplantibacillus plantarum
Subsystem of Lactobacillus plantarum strain Nizo2258 (Tjmoutinho/Lactobacillus), a genome-scale metabolic model of Lactiplantibacillus plantarum. It holds 18 reactions and 5 genes.
The model file names no subsystems; reactions are grouped by the subsystem or pathway that their identifiers have in BiGG, VMH, KEGG or MetaCyc, so a group may be only a fragment of its pathway.

reaction | equation | compartment | EC | gene rule | PMID
Dodecanoyl-[acyl-carrier protein]:malonyl-CoA C-acyltransferase(decarboxylating, oxoacyl- and enoyl-reducing) | NADH + 2 H+ + (2E)-Dodecenoyl-[acp] => NAD + Dodecanoyl-ACP | cytosol | 1.3.1.9, 2.3.1.86 | 1590_._233_._peg_._1663 | -
dodecanoyl-[acyl-carrier-protein]:malonyl-[acyl-carrier-protein] C-acyltransferase (decarboxylating) | Dodecanoyl-ACP + Malonyl-acyl-carrierprotein- => CO2 + 3-oxotetradecanoyl-acp + ACP | cytosol | 2.3.1.179, 2.3.1.180, 2.3.1.41 | (1590_._233_._peg_._1476 or 1590_._233_._peg_._1673) and 1590_._233_._peg_._1669 | -
[Acyl-carrier-protein] acetyltransferase | CoA + H+ + hexadecanoyl-acp <=> Palmitoyl-CoA + ACP | cytosol | - | 1590_._233_._peg_._1671 | -
Malonyl-CoA:[acyl-carrier-protein] S-malonyltransferase | H+ + Malonyl-CoA + ACP <=> CoA + Malonyl-acyl-carrierprotein- | cytosol | 2.3.1.39, 2.3.1.85, 2.3.1.86 | 1590_._233_._peg_._1671 | -
butyryl-[acyl-carrier protein]:malonyl-[acyl-carrier-protein] C-acyltransferase (decarboxylating) | Butyryl-ACP + Malonyl-acyl-carrierprotein- => CO2 + 3-Oxohexanoyl-[acp] + ACP | cytosol | 2.3.1.179, 2.3.1.180, 2.3.1.41 | (1590_._233_._peg_._1476 or 1590_._233_._peg_._1673) and 1590_._233_._peg_._1669 | -
acetyl-CoA:[acyl-carrier-protein] S-acetyltransferase | Acetyl-CoA + ACP <=> CoA + Acetyl-ACP | cytosol | 2.3.1.179, 2.3.1.180, 2.3.1.38 | (1590_._233_._peg_._1476 or 1590_._233_._peg_._1673) and 1590_._233_._peg_._1669 | -
Acyl-[acyl-carrier-protein]:malonyl-[acyl-carrier-protein] C-acyltransferase (decarboxylating) | Malonyl-acyl-carrierprotein- + Acetyl-ACP => CO2 + Acetoacetyl-ACP + ACP | cytosol | 2.3.1.179, 2.3.1.180, 2.3.1.41 | (1590_._233_._peg_._1476 or 1590_._233_._peg_._1673) and 1590_._233_._peg_._1669 | -
hexanoyl-[acyl-carrier protein]:malonyl-[acyl-carrier-protein] C-acyltransferase (decarboxylating) | H+ + Hexanoyl-ACP + Malonyl-acyl-carrierprotein- => CO2 + 3-oxooctanoyl-acp + ACP | cytosol | 2.3.1.179, 2.3.1.180, 2.3.1.41 | (1590_._233_._peg_._1476 or 1590_._233_._peg_._1673) and 1590_._233_._peg_._1669 | -
Decanoyl-[acyl-carrier protein]:malonyl-[acyl-carrier-protein] C-acyltransferase (decarboxylating) | Decanoyl-ACP + Malonyl-acyl-carrierprotein- => CO2 + 3-oxododecanoyl-acp + ACP | cytosol | 2.3.1.179, 2.3.1.180, 2.3.1.41 | (1590_._233_._peg_._1476 or 1590_._233_._peg_._1673) and 1590_._233_._peg_._1669 | -
Tetradecanoyl-[acyl-carrier protein]:malonyl-[acyl-carrier-protein] C-acyltransferase (decarboxylating) | Myristoyl-ACP + Malonyl-acyl-carrierprotein- => CO2 + 3-oxohexadecanoyl-acp + ACP | cytosol | 2.3.1.179, 2.3.1.180, 2.3.1.41 | (1590_._233_._peg_._1476 or 1590_._233_._peg_._1673) and 1590_._233_._peg_._1669 | -
Octanoyl-[acyl-carrier protein]:malonyl-[acyl-carrier-protein] C-acyltransferase (decarboxylating) | Octanoyl-ACP + Malonyl-acyl-carrierprotein- => CO2 + 3-oxodecanoyl-acp + ACP | cytosol | 2.3.1.179, 2.3.1.180, 2.3.1.41 | (1590_._233_._peg_._1476 or 1590_._233_._peg_._1673) and 1590_._233_._peg_._1669 | -
Decanoyl-[acyl-carrier protein]:malonyl-CoA C-acyltransferase(decarboxylating, oxoacyl- and enoyl-reducing) | NADH + 2 H+ + (2E)-Decenoyl-[acp] => NAD + Decanoyl-ACP | cytosol | 1.3.1.9, 2.3.1.86 | 1590_._233_._peg_._1663 | -
Butyryl-[acyl-carrier protein]:malonyl-CoA C-acyltransferase(decarboxylating, oxoacyl- and enoyl-reducing) | NADH + 2 H+ + But-2-enoyl-[acyl-carrier protein] => NAD + Butyryl-ACP | cytosol | 1.3.1.9, 2.3.1.86 | 1590_._233_._peg_._1663 | -
rxn07579 | NADH + H+ + (2E)-Octadecenoyl-[acp] <=> NAD + Stearoyl-[acyl-carrier protein] | cytosol | 1.3.1.-, 1.3.1.9 | 1590_._233_._peg_._1663 | -
Octanoyl-[acyl-carrier protein]:malonyl-CoA C-acyltransferase(decarboxylating, oxoacyl- and enoyl-reducing) | NADH + H+ + (2E)-Octenoyl-[acp] => NAD + Octanoyl-ACP | cytosol | 1.3.1.9, 2.3.1.86 | 1590_._233_._peg_._1663 | -
Hexadecanoyl-[acyl-carrier protein]:malonyl-CoA C-acyltransferase(decarboxylating, oxoacyl- and enoyl-reducing) | NADH + H+ + (2E)-Hexadecenoyl-[acp] => NAD + hexadecanoyl-acp | cytosol | 1.3.1.9, 2.3.1.86 | 1590_._233_._peg_._1663 | -
Tetradecanoyl-[acyl-carrier protein]:malonyl-CoA C-acyltransferase(decarboxylating, oxoacyl- and enoyl-reducing) | NADH + 2 H+ + (2E)-Tetradecenoyl-[acp] => NAD + Myristoyl-ACP | cytosol | 1.3.1.9, 2.3.1.86 | 1590_._233_._peg_._1663 | -
Hexanoyl-[acyl-carrier protein]:malonyl-CoA C-acyltransferase(decarboxylating, oxoacyl- and enoyl-reducing) | NADH + H+ + (2E)-Hexenoyl-[acp] => NAD + Hexanoyl-ACP | cytosol | 1.3.1.9, 2.3.1.86 | 1590_._233_._peg_._1663 | -

Genes: 1590_._233_._peg_._1476, 1590_._233_._peg_._1673, 1590_._233_._peg_._1669, 1590_._233_._peg_._1663, 1590_._233_._peg_._1671